# Cardiolipin Biosynthesis CL(a-13:0/15:0/22:0/22:0) (SMP0311244)

Organism: Mus musculus
Category: Metabolite Pathway / Metabolic

## Summary
Cardiolipin (CL) is an important component of the inner mitochondrial membrane where it constitutes about 20% of the total lipid composition. It is essential for the optimal function of numerous enzymes that are involved in mitochondrial energy metabolism (Wikipedia). Cardiolipin biosynthesis occurs mainly in the mitochondria, but there also exists an alternative synthesis route for CDP-diacylglycerol that takes place in the endoplasmic reticulum. This second route may supplement this pathway. All membrane-localized enzymes are coloured dark green in the image. First, dihydroxyacetone phosphate (or glycerone phosphate) from glycolysis is used by the cytosolic enzyme glycerol-3-phosphate dehydrogenase [NAD(+)] to synthesize sn-glycerol 3-phosphate. Second, the mitochondrial outer membrane enzyme glycerol-3-phosphate acyltransferase esterifies an acyl-group to the sn-1 position of sn-glycerol 3-phosphate to form 1-acyl-sn-glycerol 3-phosphate (lysophosphatidic acid or LPA). Third, the enzyme 1-acyl-sn-glycerol-3-phosphate acyltransferase converts LPA into phosphatidic acid (PA or 1,2-diacyl-sn-glycerol 3-phosphate) by esterifying an acyl-group to the sn-2 position of the glycerol backbone. PA is then transferred to the inner mitochondrial membrane to continue cardiolipin synthesis. Fourth, magnesium-dependent phosphatidate cytidylyltransferase catalyzes the conversion of PA into CDP-diacylglycerol. Fifth, CDP-diacylglycerol--glycerol-3-phosphate 3-phosphatidyltransferase synthesizes phosphatidylglycerophosphate (PGP). Sixth, phosphatidylglycerophosphatase and protein-tyrosine phosphatase dephosphorylates PGP to form phosphatidylglycerol (PG). Last, cardiolipin synthase catalyzes the synthesis of cardiolipin by transferring a phosphatidyl group from a second CDP-diacylglycerol to PG. It requires a divalent metal cation cofactor.

## Reactions among these elements
1. Dihydroxyacetone phosphate + NADH => Glycerol 3-phosphate + NAD; catalyst: Glycerol-3-phosphate dehydrogenase [NAD(+)], cytoplasmic (Gpd1)
2. Anteisotridecanoyl-CoA + Glycerol 3-phosphate => Coenzyme A + LysoPA(a-13:0/0:0); catalyst: Glycerol-3-phosphate acyltransferase

## Proteins
Glycerol-3-phosphate dehydrogenase [NAD(+)], cytoplasmic (Gpd1, P13707); Glycerol-3-phosphate dehydrogenase [NAD(+)], cytoplasmic (Gpd1, Q5DTS5); 1-Acyl-sn-glycerol-3-phosphate acyltransferase epsilon (Agpat5, Q9D1E8); 1-acyl-sn-glycerol-3-phosphate acyltransferase epsilon (Agpat5, Q8CGN6); Phosphatidate cytidylyltransferase 2 (Cds2, Q99L43); Phosphatidate cytidylyltransferase 2 (Cds2, Q6NSU1); CDP-diacylglycerol--glycerol-3-phosphate 3-phosphatidyltransferase, mitochondrial (Pgs1, Q8BHF7); CDP-diacylglycerol--glycerol-3-phosphate 3-phosphatidyltransferase, mitochondrial (Pgs1, Q8R4R7); Phosphatidylglycerophosphatase and protein-tyrosine phosphatase 1 (Ptpmt1, Q66GT5); Phosphatidylglycerophosphatase and protein-tyrosine phosphatase 1 (Ptpmt1, Q9D622); Glycerol-3-phosphate acyltransferase; Cardiolipin synthase

## Genes in the diagram
Gpam, Crls1

## Metabolites
Anteisotridecanoyl-CoA; CDP-DG(22:0/22:0); Coenzyme A; Cytidine monophosphate; Cytidine triphosphate; Dihydroxyacetone phosphate; Glycerol 3-phosphate; Hydrogen Ion; LysoPA(a-13:0/0:0); NAD; NADH; Pentadecanoyl-CoA; PG(16:0/16:0); Phosphate; Pyrophosphate; Water

## References
PMID 3027100, PMID 3755721, PMID 3015943, PMID 1721057, PMID 16682971, PMID 16141072